One subsystem of HT29 (SysBioChalmers/EnzymeConstrained_humanModels), a genome-scale metabolic model of Homo sapiens: 16 reactions and 22 genes.

1. HMR_4130, EC 2.7.1.6
   ATP + galactose => ADP + alpha-D-galactose-1-phosphate + H+  (cytosol)
   Genes: GALK1 or GALK2

2. HMR_4131, EC 2.7.7.12
   glucose-1-phosphate + UDP-galactose <=> alpha-D-galactose-1-phosphate + UDP-glucose  (cytosol)
   Genes: GALT

3. HMR_8767, EC 2.7.7.12
   alpha-D-galactose-1-phosphate + H+ + UTP => PPi + UDP-galactose  (cytosol)
   Genes: GALT

4. HMR_4128, EC 5.1.3.2
   UDP-galactose <=> UDP-glucose  (cytosol)
   Genes: GALE
   Evidence: PMID 191453, 845161

5. HMR_4132, EC 2.7.7.12
   galactose-1-phosphate + UDP-glucose => glucose-1-phosphate + UDP-galactose  (cytosol)
   Genes: GALT
   Evidence: PMID 10993714

6. HMR_3944, EC 2.7.7.9
   glucose-1-phosphate + H+ + UTP => PPi + UDP-glucose  (cytosol)
   Genes: UGP2
   Evidence: PMID 223665, 4433565, 4436332, 6318818, 6320876, 8612650

7. HMR_4303, EC 3.2.1.10, 3.2.1.20, 3.2.1.48
   H2O + sucrose => fructose + glucose  (extracellular)
   Genes: GAA or GANC
   Evidence: PMID 12055199

8. HMR_4414, EC 2.7.1.6
   ATP + galactose => ADP + galactose-1-phosphate + H+  (cytosol)
   Genes: GALK1 or GALK2 or FAM227B
   Evidence: PMID 8908517

9. HMR_4416, EC 3.2.1.22, 3.2.1.23
   galactosylglycerol + H2O => galactose + glycerol  (extracellular)
   Genes: GLA or GLB1 or RPL36A
   Evidence: PMID 3569296

10. HMR_7674, EC 2.4.1.22
   glucose + UDP-galactose => H+ + lactose + UDP  (Golgi apparatus)
   Genes: B4GALT1 or B4GALT2

11. Ketohexokinase, EC 2.7.1.3
   ATP + D-tagatose => ADP + D-tagatose-6-phosphate + H+  (cytosol)
   Genes: KHK

12. HMR_4774, EC 2.7.1.11
   CDP + H+ + tagatose-1,6-bisphosphate <=> CTP + D-tagatose-6-phosphate  (cytosol)
   Genes: PFKP or PFKL or PFKM
   Evidence: PMID 131802, 1810251, 193556, 2987258, 6091737

13. HMR_4775, EC 2.7.1.11
   D-tagatose-6-phosphate + ITP <=> H+ + IDP + tagatose-1,6-bisphosphate  (cytosol)
   Genes: PFKP or PFKL or PFKM
   Evidence: PMID 131802, 1810251

14. Fructose-Bisphosphate Aldolase, EC 4.1.2.13
   D-tagatose-6-phosphate <=> DHAP + glyceraldehyde  (cytosol)
   Genes: ALDOC or ALDOA or LOC112694756

15. HMR_8766, EC 1.1.1.21
   galactose + H+ + NADPH <=> galactitol + NADP+  (cytosol)
   Genes: AKR1B1 or AKR1B10

16. Ketohexokinase (D-Tagatose), EC 2.7.1.3
   ATP + D-tagatose => ADP + H+ + D-Tagatose 1-Phosphate  (cytosol)
   Genes: KHK
   Evidence: PMID 2996495, 6284103, 6298387

Genes: UGP2, GALE, GALK1, GALK2, GALT, GAA, GANC, FAM227B, GLA, GLB1, RPL36A, PFKP, PFKL, PFKM, B4GALT1, B4GALT2, KHK, ALDOC, ALDOA, LOC112694756, AKR1B1, AKR1B10

Subsystem: Galactose metabolism